A KEGG organism pathway
Organism: Mycobacterium tuberculosis H37Ra (Prokaryotes > Bacteria > Actinomycetota > Mycobacterium)
The steps and any description are KEGG's general ones. This genome's genes are matched to them by orthology.

[Reactions]
* L-Methionine => S-Adenosyl-L-methionine. Orthophosphate + Diphosphate + S-Adenosyl-L-methionine <=> ATP + L-Methionine + H2O (R00177, EC 2.5.1.6). Catalysed by S-adenosylmethionine synthetase: metK (MRA_1401).
* cis-beta-D-Glucosyl-2-hydroxycinnamate => cis-2-Hydroxycinnamate. cis-beta-D-Glucosyl-2-hydroxycinnamate + H2O <=> cis-2-Hydroxycinnamate + D-Glucose (R04998, EC 3.2.1.21). Catalysed by beta-glucosidase: bglS (MRA_0194).

This pathway is Biosynthesis of various plant secondary metabolites - Mycobacterium tuberculosis H37Ra.
KEGG pathway mra00999
Class: Metabolism > Biosynthesis of other secondary metabolites
